photorespiration in Enterobacter hormaechei
Subsystem of Enterobacter-Hormaechei (paromita98/RECONSTRUCTION-OF-GENOME-SCALE-METABOLIC-MODEL), a genome-scale metabolic model of Enterobacter hormaechei. It holds 7 reactions and 5 genes.

reaction | equation | compartment | EC | gene rule | PMID
Glycolate:NAD+ oxidoreductase | NAD + Glycolate -> H+ + Glyoxalate + NADH | cytosol | 1.1.1.26 | - | -
L-Serine:glyoxylate aminotransferase | Glyoxalate + L-Serine <-> Glycine + Hydroxypyruvate | cytosol | 2.6.1.45 | - | -
5,10-Methylenetetrahydrofolate:glycine hydroxymethyltransferase | H2O + Glycine + 5-10-Methylenetetrahydrofolate <-> L-Serine + Tetrahydrofolate | cytosol | 2.1.2.1 | NZ_CP035385_1_3491802_3490555 | -
5,10-methylenetetrahydromethanopterin:glycine hydroxymethyltransferase | L-Serine + H4MPT -> H2O + Glycine + 5,10-Methylenetetrahydromethanopterin | cytosol | 2.1.2.1 | NZ_CP035385_1_3491802_3490555 | -
D-Glycerate:NAD+ 2-oxidoreductase | NAD + Glycerate <-> H+ + NADH + Hydroxypyruvate | cytosol | 1.1.1.26 | NZ_CP035385_1_1659397_1660332 or NZ_CP035385_1_223788_222817 | -
ATP:(R)-glycerate 3-phosphotransferase | ATP + Glycerate -> H+ + 3-Phosphoglycerate + ADP | cytosol | 2.7.1.31 | NZ_CP035385_1_3726037_3724910 or NZ_CP035385_1_4183934_4182792 | -
ATP:(R)-glycerate 2-phosphotransferase | ATP + Glycerate -> H+ + ADP + 2-Phospho-D-glycerate | cytosol | 2.7.1.165 | NZ_CP035385_1_3726037_3724910 or NZ_CP035385_1_4183934_4182792 | -

Genes: NZ_CP035385_1_3491802_3490555, NZ_CP035385_1_1659397_1660332, NZ_CP035385_1_223788_222817, NZ_CP035385_1_3726037_3724910, NZ_CP035385_1_4183934_4182792